AAA278O22Balanced (celawson87/reverseEcology): Hexitol degradation|Calvin-Benson cycle|Formaldehyde assimilation: Ribulose monophosphate pathway|Glycolysis and Gluconeogenesis
Organism: an organism or community that the file does not name
3 reactions and 2 genes.

- D-fructose-1,6-bisphosphate ⇌ Glycerone-phosphate + Glyceraldehyde3-phosphate in the cytoplasm. D-Fructose-1,6-bisphosphate D-glyceraldehyde-3-phosphate-lyase (EC 4.1.2.13), encoded by kb|g.236177.CDS.278 or kb|g.236177.CDS.224.
- D-fructose-1-phosphate ⇌ Glycerone-phosphate + D-Glyceraldehyde in the cytoplasm. D-Fructose 1-phosphate D-glyceraldehyde-3-phosphate-lyase (EC 4.1.2.13), encoded by kb|g.236177.CDS.278 or kb|g.236177.CDS.224.
- Sedoheptulose 1,7-bisphosphate ⇌ Glycerone-phosphate + D-Erythrose4-phosphate in the cytoplasm. Sedoheptulose 1,7-bisphosphate D-glyceraldehyde-3-phosphate-lyase (EC 4.1.2.13), encoded by kb|g.236177.CDS.278 or kb|g.236177.CDS.224.